Taurine and hypotaurine metabolism in Salmonella enterica subsp enterica serovar Enteritidis str 648901 39 2
Subsystem of AGORA2 Salmonella enterica subsp enterica serovar Enteritidis str 648901 39 2, a genome-scale metabolic model of Salmonella enterica subsp enterica serovar Enteritidis str 648901 39 2, version 2.01. It holds 3 reactions and 7 genes.

1. 3-Sulfoalanine Carboxy-Lyase (LCYSTCBOXL), EC 4.1.1.15, 4.1.1.29
   L-cysteate(1-) + H+ → CO2 + Taurine  (cytosol)
   Genes: WP_001278580.1 or WP_000978691.1

2. L-arginine:taurine amidinotransferase (TAUAT)
   L-arginine + Taurine ⇌ Ornithine + Taurocyamine  (cytosol)
   Genes: WP_000130175.1 or SEEE1616_RS41125 or SEEE1616_RS27285 or SEEE1616_RS39755

3. Hypotaurine:NAD+ Oxidoreductase (r0381)
   H2O + Hypotaurine + NAD+ ⇌ H+ + NADH + Taurine  (cytosol)
   Genes: WP_000160778.1